# Degradation of aromatic compounds - Mycobacterium tuberculosis variant bovis BCG Korea 1168P
KEGG pathway mbk01220
Organism: Mycobacterium tuberculosis variant bovis BCG Korea 1168P (Prokaryotes > Bacteria > Actinomycetota > Mycobacterium)
Projected from a reference pathway through KEGG orthologs, so not all of it need apply to this organism.
Only part of this genome's gene assignments is listed here.
Class: Pathway map

Reactions:
- 2-Hydroxy-2,4-pentadienoate => 4-Hydroxy-2-oxopentanoate. 2-Hydroxy-2,4-pentadienoate + H2O <=> 4-Hydroxy-2-oxopentanoate (R02601, EC 4.2.1.80). Catalysed by 2-keto-4-pentenoate hydratase: K60_036740.
- 4-Hydroxy-2-oxopentanoate => Pyruvate + Acetaldehyde. Acetaldehyde + Pyruvate <=> 4-Hydroxy-2-oxopentanoate (R00750, EC 4.1.3.39). Catalysed by 4-hydroxy 2-oxovalerate aldolase: K60_036050, K60_036720.
- Acetaldehyde => Acetyl-CoA. Acetaldehyde + CoA + NAD+ <=> Acetyl-CoA + NADH + H+ (R00228, EC 1.2.1.10). Catalysed by acetaldehyde dehydrogenase: K60_036730.
- trans-Cinnamate => cis-3-(3-Carboxyethenyl)-3,5-cyclohexadiene-1,2-diol. trans-Cinnamate + Oxygen + NADH + H+ <=> cis-3-(3-Carboxyethenyl)-3,5-cyclohexadiene-1,2-diol + NAD+ (R06783, EC 1.14.12.19). Catalysed by 3-phenylpropionate/trans-cinnamate dioxygenase ferredoxin reductase component: K60_019560.
- 2-Carboxy-2,5-dihydro-5-oxofuran-2-acetate => 2-Oxo-2,3-dihydrofuran-5-acetate. 2-Carboxy-2,5-dihydro-5-oxofuran-2-acetate <=> 2-Oxo-2,3-dihydrofuran-5-acetate + CO2 (R03470, EC 4.1.1.44). Catalysed by 4-carboxymuconolactone decarboxylase: K60_008240.
- 3,4-Dihydroxy-9,10-secoandrosta-1,3,5(10)-triene-9,17-dione => 3-Hydroxy-5,9,17-trioxo-4,5:9,10-disecoandrosta-1(10),2-dien-4-oate. 3,4-Dihydroxy-9,10-secoandrosta-1,3,5(10)-triene-9,17-dione + Oxygen <=> 3-Hydroxy-5,9,17-trioxo-4,5:9,10-disecoandrosta-1(10),2-dien-4-oate (R04597, EC 1.13.11.25). Catalysed by 3,4-dihydroxy-9,10-secoandrosta-1,3,5(10)-triene-9,17-dione 4,5-dioxygenase: K60_037060.
- 3-Hydroxy-5,9,17-trioxo-4,5:9,10-disecoandrosta-1(10),2-dien-4-oate => 3-[(3aS,4S,7aS)-7a-Methyl-1,5-dioxo-octahydro-1H-inden-4-yl]propanoate. 3-Hydroxy-5,9,17-trioxo-4,5:9,10-disecoandrosta-1(10),2-dien-4-oate + H2O <=> 3-[(3aS,4S,7aS)-7a-Methyl-1,5-dioxo-octahydro-1H-inden-4-yl]propanoate + (2Z,4Z)-2-Hydroxyhexa-2,4-dienoate (R09883, EC 3.7.1.17). Catalysed by 4,5:9,10-diseco-3-hydroxy-5,9,17-trioxoandrosta-1(10),2-diene-4-oate hydrolase: K60_037070.
- Phenylpropanoate => cis-3-(Carboxy-ethyl)-3,5-cyclo-hexadiene-1,2-diol. Phenylpropanoate + Oxygen + NADH + H+ <=> cis-3-(Carboxy-ethyl)-3,5-cyclo-hexadiene-1,2-diol + NAD+ (R06782, EC 1.14.12.19). Catalysed by 3-phenylpropionate/trans-cinnamate dioxygenase ferredoxin reductase component: K60_019560.
- 1-Hydroxymethylnaphthalene => 1-Naphthaldehyde. 1-Hydroxymethylnaphthalene + NAD+ <=> 1-Naphthaldehyde + NADH + H+ (R06917, EC 1.1.1.1). Catalysed by S-(hydroxymethyl)glutathione dehydrogenase / alcohol dehydrogenase: K60_008140; alcohol dehydrogenase, propanol-preferring: K60_019490.
- (2-Naphthyl)methanol => 2-Naphthaldehyde. (2-Naphthyl)methanol + NAD+ <=> 2-Naphthaldehyde + NADH + H+ (R06927, EC 1.1.1.1). Catalysed by S-(hydroxymethyl)glutathione dehydrogenase / alcohol dehydrogenase: K60_008140; alcohol dehydrogenase, propanol-preferring: K60_019490.
